output_orthofinder_from_IAI1 (PaulineGHG/aucomana): genome-scale metabolic model of an organism or community that the file does not name
File output_orthofinder_from_IAI1.sbml in the GitHub repository PaulineGHG/aucomana.

The model has 1581 reactions, 1908 metabolites and 1163 genes. Metabolites by compartment: cytosol 1857, extracellular 51.

Subsystems (reactions, genes):
- Reactions with no subsystem: 509, 492
- oleate beta-oxidation: 33, 11
- palmitate biosynthesis II (type II fatty acid synthase): 22, 6
- tRNA charging: 20, 23
- mixed acid fermentation: 16, 35
- heterolactic fermentation: 15, 31
- mycolate biosynthesis: 15, 7
- streptorubin B biosynthesis: 14, 5
- gluconeogenesis I: 13, 19
- purine nucleobases degradation II (anaerobic): 13, 17
- superpathway of pyrimidine deoxyribonucleotides de novo biosynthesis (E. coli): 13, 10
- Bifidobacterium shunt: 12, 21
- glycolysis I (from glucose 6-phosphate): 12, 19
- Calvin-Benson-Bassham cycle: 11, 13
- glycolysis III (from glucose): 11, 17
- glycolysis II (from fructose 6-phosphate): 11, 18
- oleate biosynthesis IV (anaerobic): 11, 5
- formaldehyde assimilation III (dihydroxyacetone cycle): 10, 15
- TCA cycle I (prokaryotic): 10, 19
- peptidoglycan recycling I: 10, 14
- L-histidine biosynthesis: 10, 8
- Rubisco shunt: 9, 15
- gluconeogenesis III: 9, 16
- gluconeogenesis II (Methanobacterium thermoautotrophicum): 9, 14
- methylaspartate cycle: 9, 17
- reductive TCA cycle I: 9, 16
- L-lysine biosynthesis I: 9, 12
- 8-amino-7-oxononanoate biosynthesis I: 9, 9
- methylerythritol phosphate pathway I: 8, 7
- methylerythritol phosphate pathway II: 8, 7
- TCA cycle II (plants and fungi): 8, 17
- TCA cycle III (animals): 8, 17
- glycolysis IV (plant cytosol): 8, 15
- tRNA processing: 8, 5
- (S)-lactate fermentation to propanoate, acetate and hydrogen: 8, 19
- L-arginine biosynthesis II (acetyl cycle): 8, 11
- L-arginine biosynthesis III (via N-acetyl-L-citrulline): 8, 10
- partial TCA cycle (obligate autotrophs): 8, 14
- TCA cycle V (2-oxoglutarate synthase): 8, 16
- TCA cycle VI (Helicobacter): 8, 15
- pyrimidine deoxyribonucleotides de novo biosynthesis I: 8, 8
- UDP-N-acetylmuramoyl-pentapeptide biosynthesis I (meso-diaminopimelate containing): 8, 9
- enterobactin biosynthesis: 8, 6
- lipid IVA biosynthesis (P. gingivalis): 8, 5
- folate transformations I: 7, 7
- formaldehyde assimilation II (assimilatory RuMP Cycle): 7, 11
- formaldehyde assimilation I (serine pathway): 7, 12
- glycolysis V (Pyrococcus): 7, 12
- superpathway of glucose and xylose degradation: 7, 15
- Entner-Doudoroff pathway I: 7, 13
- ethylene biosynthesis V (engineered): 7, 11
- UDP-N-acetylmuramoyl-pentapeptide biosynthesis II (lysine-containing): 7, 8
- superpathway of fermentation (Chlamydomonas reinhardtii): 7, 22
- 3-hydroxypropanoate/4-hydroxybutanate cycle: 7, 13
- TCA cycle IV (2-oxoglutarate decarboxylase): 7, 14
- reductive TCA cycle II: 7, 14
- TCA cycle VII (acetate-producers): 7, 13
- fatty acid beta-oxidation I: 7, 7
- C4 photosynthetic carbon assimilation cycle, PEPCK type: 7, 5
- UMP biosynthesis II: 7, 16
- pyrimidine deoxyribonucleotides de novo biosynthesis III: 7, 7
- pyrimidine deoxyribonucleotides de novo biosynthesis II: 7, 6
- N10-formyl-tetrahydrofolate biosynthesis: 7, 8
- folate transformations II: 7, 8
- flavin biosynthesis I (bacteria and plants): 7, 6
- pyridoxal 5'-phosphate biosynthesis I: 7, 7
- C4 photosynthetic carbon assimilation cycle, NAD-ME type: 6, 5
- ubiquinol-8 biosynthesis (prokaryotic): 6, 7
- 2-carboxy-1,4-naphthoquinol biosynthesis: 6, 6
- TCA cycle VIII (Chlamydia): 6, 14
- glycerol degradation to butanol: 6, 11
- pyridoxal 5'-phosphate salvage II (plants): 6, 4
- tetradecanoate biosynthesis (mitochondria): 6, 1
- glyoxylate cycle: 6, 9
- purine ribonucleosides degradation: 6, 4
- inosine-5'-phosphate biosynthesis I: 6, 5
- L-arginine biosynthesis IV (archaebacteria): 6, 9
- L-lysine biosynthesis II: 6, 8
- L-lysine biosynthesis VI: 6, 8
- UDP-N-acetylmuramoyl-pentapeptide biosynthesis III (meso-diaminopimelate containing): 6, 7
- flavin biosynthesis III (fungi): 6, 6
- ppGpp biosynthesis: 6, 4
- starch biosynthesis: 6, 5
- tetrapyrrole biosynthesis I (from glutamate): 6, 7
- NAD de novo biosynthesis I (from aspartate): 6, 5
- pyridine nucleotide cycling (plants): 6, 6
- NAD salvage pathway I (PNC VI cycle): 6, 5
- palmitoleate biosynthesis I (from (5Z)-dodec-5-enoate): 6, 5
- Ac/N-end rule pathway: 6, 1
- anaerobic energy metabolism (invertebrates, mitochondrial): 5, 8
- 1,3-propanediol biosynthesis (engineered): 5, 7
- purine nucleobases degradation I (anaerobic): 5, 8
- pentose phosphate pathway (non-oxidative branch) II: 5, 7
- pentose phosphate pathway (non-oxidative branch): 5, 7
- L-leucine biosynthesis: 5, 5
- 2-methylcitrate cycle I: 5, 5
- chorismate biosynthesis from 3-dehydroquinate: 5, 7
- Entner-Doudoroff pathway III (semi-phosphorylative): 5, 9
- 1-butanol autotrophic biosynthesis (engineered): 5, 9
- octanoyl-[acyl-carrier protein] biosynthesis (mitochondria, yeast): 5, 4
- ADP-L-glycero-beta-D-manno-heptose biosynthesis: 5, 4
- (5Z)-dodecenoate biosynthesis I: 5, 6
- ethanolamine utilization: 5, 14
- L-isoleucine biosynthesis I (from threonine): 5, 12
- L-ornithine biosynthesis I: 5, 6
- L-glutamine biosynthesis III: 5, 6
- adenosine nucleotides degradation II: 5, 5
- (aminomethyl)phosphonate degradation: 5, 11
- inosine-5'-phosphate biosynthesis II: 5, 5
- inosine-5'-phosphate biosynthesis III: 5, 5
- 5-aminoimidazole ribonucleotide biosynthesis I: 5, 5
- glycogen degradation I: 5, 8
- L-arginine degradation II (AST pathway): 5, 5
- L-lysine biosynthesis III: 5, 7
- UMP biosynthesis I: 5, 7
- UMP biosynthesis III: 5, 7
- 3-hydroxypropanoate cycle: 5, 7
- type I lipoteichoic acid biosynthesis (S. aureus): 5, 6
- pyrimidine deoxyribonucleotides de novo biosynthesis IV: 5, 7
- pyrimidine deoxyribonucleotides biosynthesis from CTP: 5, 7
- superpathway of adenosylcobalamin salvage from cobinamide I: 5, 4
- L-methionine biosynthesis I: 5, 6
- thiazole component of thiamine diphosphate biosynthesis I: 5, 4
- sucrose biosynthesis I (from photosynthesis): 5, 8
- stachyose degradation: 5, 6
- sucrose biosynthesis II: 5, 5
- glycogen degradation II: 5, 5
- UDP-N-acetyl-D-galactosamine biosynthesis II: 5, 5
- L-citrulline biosynthesis: 5, 15
- lipid IVA biosynthesis: 5, 5
- L-ascorbate degradation I (bacterial, anaerobic): 5, 37
- pyridoxal 5'-phosphate salvage I: 5, 3
- 4-amino-2-methyl-5-diphosphomethylpyrimidine biosynthesis II: 5, 5
- lipid IVA biosynthesis (P. putida): 5, 5
- peptidoglycan recycling II: 5, 8
- CDP-diacylglycerol biosynthesis II: 4, 4
- CDP-diacylglycerol biosynthesis III: 4, 4
- phosphopantothenate biosynthesis I: 4, 4
- 3-methylbutanol biosynthesis (engineered): 4, 4
- 2-methylcitrate cycle II: 4, 4
- GDP-mannose biosynthesis: 4, 4
- photosynthetic 3-hydroxybutanoate biosynthesis (engineered): 4, 8
- (5Z)-dodecenoate biosynthesis II: 4, 6
- UDP-N-acetyl-D-glucosamine biosynthesis I: 4, 4
- acetylene degradation: 4, 12
- L-valine biosynthesis: 4, 9
- L-isoleucine biosynthesis III: 4, 9
- L-isoleucine biosynthesis IV: 4, 9
- pyruvate fermentation to hexanol (engineered): 4, 6
- fatty acid beta-oxidation II (peroxisome): 4, 6
- fatty acid beta-oxidation VI (peroxisome): 4, 6
- purine deoxyribonucleosides degradation I: 4, 2
- adenine and adenosine salvage III: 4, 4
- S-adenosyl-L-methionine salvage I: 4, 4
- nucleoside and nucleotide degradation (archaea): 4, 4
- adenosine deoxyribonucleotides de novo biosynthesis II: 4, 6
- superpathway of 5-aminoimidazole ribonucleotide biosynthesis: 4, 4
- 5-aminoimidazole ribonucleotide biosynthesis II: 4, 4
- anaerobic energy metabolism (invertebrates, cytosol): 4, 7
- D-galactose degradation I (Leloir pathway): 4, 5
- D-galacturonate degradation I: 4, 4
- L-tryptophan biosynthesis: 4, 4
- urea cycle: 4, 6
- L-arginine biosynthesis I (via L-ornithine): 4, 6
- glyoxylate assimilation: 4, 6
- L-carnitine degradation I: 4, 4
- CDP-diacylglycerol biosynthesis I: 4, 4
- superpathway of adenosylcobalamin salvage from cobinamide II: 4, 4
- adenosylcobinamide-GDP salvage from cobinamide I: 4, 2
- CMP-3-deoxy-D-manno-octulosonate biosynthesis: 4, 5
- L-methionine biosynthesis II (plants): 4, 5
- pyrimidine deoxyribonucleosides salvage: 4, 3
- biotin biosynthesis from 8-amino-7-oxononanoate I: 4, 3
- pyrimidine deoxyribonucleotide phosphorylation: 4, 3
- D-fructuronate degradation: 4, 4
- coenzyme A biosynthesis I (prokaryotic): 4, 3
- guanosine deoxyribonucleotides de novo biosynthesis II: 4, 6
- flavin biosynthesis II (archaea): 4, 5
- dTDP-N-acetylthomosamine biosynthesis: 4, 4
- folate polyglutamylation: 4, 2
- sucrose degradation II (sucrose synthase): 4, 6
- pyruvate fermentation to propanoate I: 4, 10
- superpathway of glyoxylate cycle and fatty acid degradation: 4, 10
- incomplete reductive TCA cycle: 4, 11
- D-galactarate degradation I: 4, 7
- photorespiration: 4, 7
- guanosine ribonucleotides de novo biosynthesis: 4, 4
- glycolate and glyoxylate degradation I: 4, 5
- D-glucarate degradation I: 4, 8
- NAD/NADP-NADH/NADPH cytosolic interconversion (yeast): 4, 4
- glycogen biosynthesis I (from ADP-D-Glucose): 4, 4
- UDP-N-acetyl-D-glucosamine biosynthesis II: 4, 4
- glucose and glucose-1-phosphate degradation: 4, 5
- guanosine nucleotides degradation III: 4, 6
- inosine 5'-phosphate degradation: 4, 6
- adenosine nucleotides degradation I: 4, 5
- C4 photosynthetic carbon assimilation cycle, NADP-ME type: 4, 3
- NAD salvage pathway V (PNC V cycle): 4, 4
- NAD salvage pathway II (PNC IV cycle): 4, 3
- thiamine formation from pyrithiamine and oxythiamine (yeast): 4, 4
- thiamine salvage IV (yeast): 4, 4
- glycogen biosynthesis III (from alpha-maltose 1-phosphate): 4, 4
- heme b biosynthesis I (aerobic): 4, 4
- L-rhamnose degradation I: 4, 4
- peptidoglycan biosynthesis II (staphylococci): 4, 4
- peptidoglycan biosynthesis V (beta-lactam resistance): 4, 4
- peptidoglycan biosynthesis IV (Enterococcus faecium): 4, 4
- molybdopterin biosynthesis: 4, 5
- fatty acid salvage: 4, 6
- stearate biosynthesis II (bacteria and plants): 4, 6
- peptidoglycan maturation (meso-diaminopimelate containing): 4, 9
- lipid IVA biosynthesis (2,3-diamino-2,3-dideoxy-D-glucopyranose-containing): 4, 4
- ketogluconate metabolism: 3, 3
- galactitol degradation: 3, 35
- L-ascorbate biosynthesis VI (engineered pathway): 3, 4
- chitin degradation to ethanol: 3, 4
- PWY1ZNC-1: 3, 4
- pentose phosphate pathway (partial): 3, 4
- ubiquinol-8 biosynthesis (eukaryotic): 3, 3
- citrate lyase activation: 3, 3
- L-selenocysteine biosynthesis I (bacteria): 3, 3
- 2-oxoglutarate decarboxylation to succinyl-CoA: 3, 3
- Entner-Doudoroff pathway II (non-phosphorylative): 3, 7
- ketolysis: 3, 6
- fatty acid elongation -- saturated: 3, 6
- N-acetyl-D-galactosamine degradation: 3, 8
- D-galactosamine and N-acetyl-D-galactosamine degradation: 3, 8
- drosopterin and aurodrosopterin biosynthesis: 3, 3
- 4-deoxy-L-threo-hex-4-enopyranuronate degradation: 3, 3
- formaldehyde oxidation I: 3, 4
- pentose phosphate pathway (oxidative branch) I: 3, 4
- pyruvate fermentation to ethanol I: 3, 9
- 2'-deoxy-alpha-D-ribose 1-phosphate degradation: 3, 5
- L-lysine fermentation to acetate and butanoate: 3, 8
- pyruvate fermentation to acetate IV: 3, 7
- pyruvate fermentation to acetate II: 3, 6
- pyruvate fermentation to isobutanol (engineered): 3, 8
- L-isoleucine biosynthesis II: 3, 8
- L-glutamate degradation V (via hydroxyglutarate): 3, 7
- N-acetylneuraminate and N-acetylmannosamine degradation I: 3, 3
- purine deoxyribonucleosides degradation II: 3, 2
- adenine salvage: 3, 4
- adenine and adenosine salvage V: 3, 3
- L-cysteine biosynthesis VI (reverse transsulfuration): 3, 3
- glyphosate degradation III: 3, 3
- adenosine ribonucleotides de novo biosynthesis: 3, 3
- L-arabinose degradation I: 3, 5
- L-homoserine biosynthesis: 3, 4
- dipicolinate biosynthesis: 3, 5
- biotin-carboxyl carrier protein assembly: 3, 5
- cardiolipin biosynthesis I: 3, 4
- reactive oxygen species degradation: 3, 6
- L-phenylalanine biosynthesis I: 3, 4
- L-tyrosine biosynthesis I: 3, 4
- adenosylcobalamin salvage from cobalamin: 3, 2
- adenosylcobalamin biosynthesis from adenosylcobinamide-GDP I: 3, 3
- adenosylcobinamideGDP salvage from cobinamide II: 3, 2
- UTP and CTP dephosphorylation I: 3, 3
- UTP and CTP de novo biosynthesis: 3, 4
- pyrimidine deoxyribonucleosides degradation: 3, 4
- pyrimidine ribonucleosides salvage I: 3, 2
- CMP-8-amino-3,8-dideoxy-D-manno-octulosonate biosynthesis: 3, 4
- coenzyme A biosynthesis II (eukaryotic): 3, 3
- biotin biosynthesis from 8-amino-7-oxononanoate II: 3, 2
- vanchrobactin biosynthesis: 3, 3
- 2,3-dihydroxybenzoate biosynthesis: 3, 4
- dTMP de novo biosynthesis (mitochondrial): 3, 4
- tetrahydrofolate biosynthesis: 3, 4
- thiazole component of thiamine diphosphate biosynthesis II: 3, 3
- GDP-L-fucose biosynthesis I (from GDP-D-mannose): 3, 3
- bacterial bioluminescence: 3, 4
- formaldehyde oxidation VII (THF pathway): 3, 2
- trans, trans-farnesyl diphosphate biosynthesis: 3, 2
- bisabolene biosynthesis (engineered): 3, 2
- all-trans-farnesol biosynthesis: 3, 2
- sucrose degradation III (sucrose invertase): 3, 5
- sucrose degradation IV (sucrose phosphorylase): 3, 5
- fucose degradation: 3, 3
- D-galactose detoxification: 3, 4
- glycine biosynthesis II: 3, 3
- glycine cleavage: 3, 3
- glucosylglycerol biosynthesis: 3, 3
- chitin derivatives degradation: 3, 4
- L-proline biosynthesis I: 3, 3
- L-Ndelta-acetylornithine biosynthesis: 3, 3
- 6-hydroxymethyl-dihydropterin diphosphate biosynthesis I: 3, 4
- 6-hydroxymethyl-dihydropterin diphosphate biosynthesis III (Chlamydia): 3, 4
- toxoflavin biosynthesis: 3, 2
- guanosine nucleotides degradation II: 3, 5
- heme b biosynthesis II (oxygen-independent): 3, 3
- L-threonine degradation I: 3, 6
- nicotine biosynthesis: 3, 3
- superpathway of nicotine biosynthesis: 3, 3
- L-ascorbate degradation II (bacterial, aerobic): 3, 7
- L-lyxose degradation: 3, 6
- superpathway of (Kdo)2-lipid A biosynthesis: 3, 2
- NAD(P)/NADPH interconversion: 3, 11
- NAD biosynthesis from 2-amino-3-carboxymuconate semialdehyde: 3, 3
- aerobic respiration III (alternative oxidase pathway): 3, 14
- nitrate reduction X (dissimilatory, periplasmic): 3, 16
- tetrapyrrole biosynthesis II (from glycine): 3, 3
- L-serine biosynthesis I: 3, 3
- heme b biosynthesis V (aerobic): 3, 3
- 3,8-divinyl-chlorophyllide a biosynthesis III (aerobic, light independent): 3, 3
- 3,8-divinyl-chlorophyllide a biosynthesis I (aerobic, light-dependent): 3, 3
- allantoin degradation IV (anaerobic): 3, 6
- xyloglucan degradation II (exoglucanase): 3, 2
- seleno-amino acid biosynthesis (plants): 3, 4
- guadinomine B biosynthesis: 3, 5
- lipoate biosynthesis and incorporation (yeast): 3, 1
- luteolin triglucuronide degradation: 3, 2
- gondoate biosynthesis (anaerobic): 3, 5
- lipoprotein posttranslational modification: 3, 3
- biotin biosynthesis from 8-amino-7-oxononanoate III: 3, 2
- cytochrome c biogenesis (system I type): 3, 3
- dipyrromethane cofactor biosynthesis: 3, 1
- pyruvate fermentation to acetoin III: 3, 1
- pyruvate decarboxylation to acetyl CoA: 3, 2
- queuosine biosynthesis: 3, 3
- tRNA-uridine 2-thiolation and selenation (bacteria): 3, 4
- lipid A-core biosynthesis (E. coli K-12): 3, 4
- muropeptide degradation: 3, 3
- thiamine salvage II: 3, 3
- glycerol-3-phosphate shuttle: 2, 4
- photosynthesis light reactions: 2, 2
- oxalate degradation VI: 2, 4
- oxalate degradation III: 2, 4
- nitrate reduction IV (dissimilatory): 2, 12
- assimilatory sulfate reduction I: 2, 3
- phosphopantothenate biosynthesis III (archaebacteria): 2, 2
- peptidoglycan biosynthesis III (mycobacteria): 2, 3
- L-selenocysteine biosynthesis II (archaea and eukaryotes): 2, 2
- 3-dehydroquinate biosynthesis I: 2, 4
- ketogenesis: 2, 4
- acyl carrier protein metabolism: 2, 4
- 4-hydroxyphenylacetate degradation: 2, 2
- erythro-tetrahydrobiopterin biosynthesis I: 2, 2
- threo-tetrahydrobiopterin biosynthesis: 2, 2
- CMP-legionaminate biosynthesis I: 2, 2
- superpathway of glycolysis and the Entner-Doudoroff pathway: 2, 3
- PWY-8254: 2, 1
- molybdenum cofactor biosynthesis: 2, 2
- L-threonine degradation IV: 2, 3
- pyruvate fermentation to ethanol III: 2, 7
- ethanol degradation I: 2, 7
- 2-deoxy-D-ribose degradation I: 2, 3
- ethanol degradation IV: 2, 3
- ethanol degradation II: 2, 6
- acetate and ATP formation from acetyl-CoA I: 2, 5
- methanogenesis from acetate: 2, 5
- gallate degradation III (anaerobic): 2, 5
- pyruvate fermentation to (S)-acetoin: 2, 7
- 2-methylpropene degradation: 2, 6
- mevalonate pathway II (archaea): 2, 4
- crotonate fermentation (to acetate and cyclohexane carboxylate): 2, 6
- (R)- and (S)-3-hydroxybutanoate biosynthesis (engineered): 2, 6
- isoprene biosynthesis II (engineered): 2, 4
- mevalonate pathway III (archaea): 2, 4
- mevalonate pathway IV (archaea): 2, 4
- 2-deoxy-D-ribose degradation II: 2, 5
- pyruvate fermentation to butanoate: 2, 6
- pyruvate fermentation to butanol II (engineered): 2, 6
- glutaryl-CoA degradation: 2, 6
- mevalonate pathway I: 2, 4
- pyruvate fermentation to butanol I: 2, 6
- methyl tert-butyl ether degradation: 2, 6
- PWY66-429: 2, 4
- L-cysteine biosynthesis I: 2, 3
- fatty acid beta-oxidation (peroxisome, yeast): 2, 3
- 4-aminobenzoate biosynthesis: 2, 3
- autoinducer AI-2 biosynthesis I: 2, 2
- autoinducer AI-2 biosynthesis II (Vibrio): 2, 2
- adenine and adenosine salvage I: 2, 2
- sulfate activation for sulfonation: 2, 3
- adenosine deoxyribonucleotides de novo biosynthesis: 2, 5
- L-arginine degradation III (arginine decarboxylase/agmatinase pathway): 2, 3
- putrescine biosynthesis I: 2, 3
- L-threonine degradation II: 2, 2
- pyruvate fermentation to ethanol II: 2, 6
- trehalose degradation VI (periplasmic): 2, 3
- allantoin degradation to ureidoglycolate II (ammonia producing): 2, 2
- allantoin degradation to ureidoglycolate I (urea producing): 2, 2
- spermidine biosynthesis III: 2, 3
- nitric oxide biosynthesis II (mammals): 2, 2
- L-glutamate degradation II: 2, 2
- L-asparagine degradation III (mammalian): 2, 3
- L-aspartate degradation II: 2, 3
- superpathway of L-aspartate and L-asparagine biosynthesis: 2, 3
- platensimycin biosynthesis: 2, 4
- 3-dehydroquinate biosynthesis II (archaea): 2, 4
- grixazone biosynthesis: 2, 4
- spermidine biosynthesis II: 2, 4
- ectoine biosynthesis: 2, 4
- L-methionine biosynthesis IV: 2, 4
- norspermidine biosynthesis: 2, 4
- glycine betaine biosynthesis I (Gram-negative bacteria): 2, 2
- choline degradation I: 2, 2
- beta-D-glucuronide and D-glucuronate degradation: 2, 2
- L-isoleucine biosynthesis V: 2, 2
- L-leucine degradation I: 2, 2
- L-alanine biosynthesis I: 2, 2
- superoxide radicals degradation: 2, 5
- CMP phosphorylation: 2, 2
- citrate degradation: 2, 2
- adenosylcobalamin biosynthesis from adenosylcobinamide-GDP II: 2, 2
- adenosylcobinamide-GDP biosynthesis from cobyrinate a,c-diamide: 2, 2
- starch degradation III: 2, 2
- homocysteine and cysteine interconversion: 2, 3
- pyrimidine ribonucleosides salvage III: 2, 3
- pyrimidine ribonucleosides salvage II: 2, 3
- pyrimidine ribonucleosides degradation: 2, 3
- purine deoxyribonucleosides salvage: 2, 1
- D-arabinose degradation I: 2, 2
- D-galactonate degradation: 2, 2
- L-glucose degradation: 2, 2
- 3,6-anhydro-alpha-L-galactopyranose degradation: 2, 2
- guanosine deoxyribonucleotides de novo biosynthesis I: 2, 5
- anguibactin biosynthesis: 2, 3
- vibriobactin biosynthesis: 2, 3
- acinetobactin biosynthesis: 2, 3
- bacillibactin biosynthesis: 2, 3
- sophorosyloxydocosanoate deacetylation: 2, 1
- hydrogen to dimethyl sulfoxide electron transfer: 2, 7
- formate to dimethyl sulfoxide electron transfer: 2, 9
- dTDP-D-olivose, dTDP-D-oliose and dTDP-D-mycarose biosynthesis: 2, 2
- dTDP-D-desosamine biosynthesis: 2, 2
- dTDP-D-forosamine biosynthesis: 2, 2
- dTDP-beta-L-4-epi-vancosamine biosynthesis: 2, 2
- dTDP-L-rhamnose biosynthesis: 2, 2
- dTDP-D-beta-fucofuranose biosynthesis: 2, 2
- dTDP-4-O-demethyl-beta-L-noviose biosynthesis: 2, 2
- dTDP-alpha-D-mycaminose biosynthesis: 2, 2
- dTDP-D-ravidosamine and dTDP-4-acetyl-D-ravidosamine biosynthesis: 2, 2
- dTDP-6-deoxy-alpha-D-allose biosynthesis: 2, 2
- dTDP-beta-L-digitoxose biosynthesis: 2, 2
- dTDP-L-megosamine biosynthesis: 2, 2
- dTDP-L-daunosamine biosynthesis: 2, 2
- dTDP-3-acetamido-3,6-dideoxy-alpha-D-glucose biosynthesis: 2, 2
- dTDP-3-acetamido-alpha-D-fucose biosynthesis: 2, 2
- dTDP-L-mycarose biosynthesis: 2, 2
- dTDP-N-acetylviosamine biosynthesis: 2, 2
- dTDP-L-olivose biosynthesis: 2, 2
- pyrimidine deoxyribonucleotides dephosphorylation: 2, 2
- methyl ketone biosynthesis (engineered): 2, 3
- unsaturated, even numbered fatty acid beta-oxidation: 2, 2
- polyphosphate metabolism: 2, 3
- flavin biosynthesis IV (mammalian): 2, 1
- 5,6-dimethylbenzimidazole biosynthesis I (aerobic): 2, 4
- formate to nitrite electron transfer: 2, 7
- formate to trimethylamine N-oxide electron transfer: 2, 8
- nitrate reduction III (dissimilatory): 2, 15
- stellatic acid biosynthesis: 2, 1
- mannitol cycle: 2, 4
- D-sorbitol degradation I: 2, 4
- sucrose degradation I (sucrose phosphotransferase): 2, 32
- enterobacterial common antigen biosynthesis: 2, 2
- lactate biosynthesis (archaea): 2, 3
- GABA shunt: 2, 3
- 4-aminobutanoate degradation III: 2, 3
- pectin degradation II: 2, 2
- tetrahydrofolate salvage from 5,10-methenyltetrahydrofolate: 2, 2
- UDP-alpha-D-glucose biosynthesis I: 2, 2
- trehalose degradation I (low osmolarity): 2, 2
- trehalose degradation V: 2, 2
- trehalose degradation II (cytosolic): 2, 3
- GDP-glucose biosynthesis: 2, 2
- N-acetylglucosamine degradation I: 2, 3
- L-glutamate biosynthesis I: 2, 11
- glutathione-peroxide redox reactions: 2, 2
- glutathione biosynthesis: 2, 3
- L-ornithine biosynthesis II: 2, 2
- glycerol degradation I: 2, 4
- glycolate and glyoxylate degradation II: 2, 3
- glycerophosphodiester degradation: 2, 5
- glycine betaine degradation I: 2, 4
- methylglyoxal degradation I: 2, 2
- PWY-5386-1: 2, 2
- mono-trans, poly-cis decaprenyl phosphate biosynthesis: 2, 2
- 6-hydroxymethyl-dihydropterin diphosphate biosynthesis IV (Plasmodium): 2, 2
- guanine and guanosine salvage: 2, 3
- 6-hydroxymethyl-dihydropterin diphosphate biosynthesis II (Methanocaldococcus): 2, 3
- tetrahydromethanopterin biosynthesis: 2, 3
- 3,8-divinyl-chlorophyllide a biosynthesis II (anaerobic): 2, 2
- S-adenosyl-L-methionine cycle II: 2, 2
- L-methionine biosynthesis III: 2, 2
- L-threonine biosynthesis: 2, 2
- Entner-Doudoroff shunt: 2, 2
- D-glucosaminate degradation: 2, 30
- UDP-N-acetyl-D-galactosamine biosynthesis III: 2, 2
- N-end rule pathway I (prokaryotic): 2, 1
- fatty acid biosynthesis initiation I: 2, 4
- crotonyl-CoA/ethylmalonyl-CoA/hydroxybutyryl-CoA cycle (engineered): 2, 3
- beta-1,4-D-mannosyl-N-acetyl-D-glucosamine degradation: 2, 2
- D-mannose degradation I: 2, 30
- beta-(1,4)-mannan degradation: 2, 2
- 1,5-anhydrofructose degradation: 2, 2
- formate assimilation into 5,10-methylenetetrahydrofolate: 2, 1
- reductive acetyl coenzyme A pathway I (homoacetogenic bacteria): 2, 1
- peptidoglycan biosynthesis I (meso-diaminopimelate containing): 2, 2
- NAD phosphorylation and transhydrogenation: 2, 3
- NAD phosphorylation and dephosphorylation: 2, 3
- aerobic respiration I (cytochrome c): 2, 11